Reactions with no subsystem in Saccharomyces cerevisiae S288C (part 4 of 8)
Subsystem of ecYeast9-isozyme (HanhanXioyoge/ECOMAP), a genome-scale metabolic model of Saccharomyces cerevisiae S288C. It holds 1455 reactions and 560 genes.

- N-Acetyl-D-glucosamine + 12.6321 prot_pool -> chitin + H2O in the cytoplasm. [1,4-(N-Acetyl-beta-D-glucosaminyl)]n glycanohydrolase (reversible) (EC 3.2.1.14), encoded by CTS2 [YDR371W].
- chitin + H2O + 0.196418 prot_pool -> N-Acetyl-D-glucosamine in the cytoplasm. [1,4-(N-Acetyl-beta-D-glucosaminyl)]n glycanohydrolase (EC 3.2.1.14), encoded by CTS1 [YLR286C].
- N-Acetyl-D-glucosamine + 12.61 prot_pool -> chitin + H2O in the cytoplasm. [1,4-(N-Acetyl-beta-D-glucosaminyl)]n glycanohydrolase (reversible) (EC 3.2.1.14), encoded by CTS1 [YLR286C].
- UDP-N-acetyl-alpha-D-glucosamine + 0.0752441 prot_pool -> chitin + H+ + UDP in the cytoplasm. chitin synthase (EC 2.4.1.16), encoded by CHS2 [YBR038W].
- UDP-N-acetyl-alpha-D-glucosamine + 0.088932 prot_pool -> chitin + H+ + UDP in the cytoplasm. chitin synthase (EC 2.4.1.16), encoded by CHS1 [YNL192W].
- diphosphate + UDP-N-acetyl-alpha-D-glucosamine + 1.76839 prot_pool -> H+ + N-acetyl-alpha-D-glucosamine 1-phosphate + UTP in the cytoplasm. UDP-N-acetylglucosamine diphosphorylase (reversible) (EC 2.7.7.23), encoded by QRI1 [YDL103C].
- ATP + H2O + L-glutamine + UTP + 1.28393 prot_pool -> ADP + CTP + 2 H+ + L-glutamate + phosphate in the cytoplasm. CTP synthase (glutamine) (EC 6.3.4.2), encoded by URA7 [YBL039C].
- choline phosphate + CTP + H+ + 0.412129 prot_pool -> CDP-choline + diphosphate in the cytoplasm. choline phosphate cytididyltransferase (EC 2.7.7.15), encoded by PCT1 [YGR202C].
- CTP + dolichol + H+ + 28.497 prot_pool -> CDP + dolichyl phosphate in the cytoplasm. dolichol kinase (EC 2.7.1.108), encoded by SEC59 [YMR013C].
- CDP + H2O + 0.00661109 prot_pool -> CMP + H+ + phosphate in the cytoplasm. nucleoside diphosphatase (EC 3.6.1.5), encoded by YND1 [YER005W].
- ATP + CDP + 0.0022871 prot_pool -> ADP + CTP in the cytoplasm. nucleoside diphosphate kinase (EC 2.7.4.6), encoded by YNK1 [YKL067W].
- (R)-mevalonate + CTP + 0.47232 prot_pool -> (R)-5-phosphomevalonic acid + CDP + H+ in the cytoplasm. mevalonate kinase (ctp) (EC 2.7.1.36), encoded by ERG12 [YMR208W].
- (R)-5-phosphomevalonic acid + ATP + 4.12214 prot_pool -> (R)-5-diphosphomevalonic acid + ADP in the cytoplasm. phosphomevalonate kinase (EC 2.7.4.2), encoded by ERG8 [YMR220W].
- (R)-5-diphosphomevalonic acid + ATP + 2.50091 prot_pool -> ADP + CO2 + isopentenyl diphosphate + phosphate in the cytoplasm. mevalonate pyrophoshate decarboxylase (EC 4.1.1.33), encoded by MVD1 [YNR043W].
- isopentenyl diphosphate + prenyl diphosphate(3-) + 10.223 prot_pool -> diphosphate + geranyl diphosphate in the cytoplasm. dimethylallyltranstransferase (EC 2.5.1.1, 2.5.1.10), encoded by ERG20 [YJL167W].
- geranyl diphosphate + isopentenyl diphosphate + 10.223 prot_pool -> farnesyl diphosphate + diphosphate in the cytoplasm. geranyltranstransferase (EC 2.5.1.1, 2.5.1.10), encoded by ERG20 [YJL167W].
- farnesyl diphosphate + isopentenyl diphosphate + 353.01 prot_pool -> geranylgeranyl diphosphate + diphosphate in the cytoplasm. farnesyltranstransferase (EC 2.5.1.-, 2.5.1.1, 2.5.1.10, 2.5.1.29), encoded by BTS1 [YPL069C].
- geranylgeranyl diphosphate + isopentenyl diphosphate -> diphosphate + pentaprenyl diphosphate in the cytoplasm. geranylgeranyltranstransferase, no gene assigned.
- 2 farnesyl diphosphate + H+ + NADPH + 4.35354 prot_pool -> 2 diphosphate + NADP(+) + squalene in the cytoplasm. squalene synthase (EC 2.5.1.21), encoded by ERG9 [YHR190W].
- farnesyl diphosphate + H2O + 1.25294 prot_pool -> diphosphate + farnesol in the cytoplasm. farnesyl diphosphatase (EC 3.1.7.6), encoded by PHO8 [YDR481C].
- isopentenyl diphosphate + 1.12025 prot_pool -> prenyl diphosphate(3-) in the cytoplasm. isopentenyl-diphosphate D-isomerase (EC 5.3.3.2), encoded by IDI1 [YPL117C].
- prenyl diphosphate(3-) + 152.914 prot_pool -> isopentenyl diphosphate in the cytoplasm. isopentenyl-diphosphate D-isomerase (reversible) (EC 5.3.3.2), encoded by IDI1 [YPL117C].
- CDP + H+ + TRX1 + 2.14386 prot_pool -> dCDP + H2O + TRX1 disulphide in the cytoplasm. ribonucleotide reductase (EC 1.17.4.1), encoded by RNR1 [YER070W].
- ATP + dCDP + 0.0022871 prot_pool -> ADP + dCTP in the cytoplasm. nucleoside diphosphate kinase (EC 2.7.4.6), encoded by YNK1 [YKL067W].
- dCTP + H+ + H2O + 1.73713 prot_pool -> ammonium + dUTP in the cytoplasm. dCTP deaminase (EC 3.5.4.12), encoded by DCD1 [YHR144C].
- dUTP + H2O + 0.639265 prot_pool -> diphosphate + dUMP + H+ in the cytoplasm. dUTP diphosphatase (EC 3.6.1.23), encoded by HAM1 [YJR069C].
- ammonium + dUMP + 0.00707262 prot_pool -> dCMP + H+ + H2O in the cytoplasm. dCMP deaminase (reversible) (EC 3.5.4.12), encoded by DCD1 [YHR144C].
- dCMP + H+ + H2O + 0.00707262 prot_pool -> ammonium + dUMP in the cytoplasm. dCMP deaminase (EC 3.5.4.12), encoded by DCD1 [YHR144C].
- 5,10-methylenetetrahydrofolate + dUMP + 0.202818 prot_pool -> dihydrofolic acid + dTMP in the cytoplasm. thymidylate synthase (EC 2.1.1.45), encoded by CDC21 [YOR074C].
- ATP + dTMP + 0.179987 prot_pool -> ADP + dTDP in the cytoplasm. dTMP kinase (EC 2.7.4.9), encoded by CDC8 [YJR057W].
- ATP + dTDP + 0.358542 prot_pool -> ADP + dTTP in the cytoplasm. nucleoside diphosphate kinase (EC 2.7.4.6), encoded by YNK1 [YKL067W].
- dTTP + H2O + 0.14272 prot_pool -> diphosphate + dTMP + H+ in the cytoplasm. dTTP diphosphohydrolase (EC 3.6.1.9), encoded by HAM1 [YJR069C].
- dTMP + H2O + 6.38813 prot_pool -> phosphate + thymidine in the cytoplasm. 5'-nucleotidase (dTMP), encoded by YGK1 [YGL101W].
- ATP + thymidine -> ADP + dTMP + H+ in the cytoplasm. thymidine kinase (ATP:thymidine), no gene assigned.
- dTMP + H2O + 13.6791 prot_pool -> phosphate + thymidine in the cytoplasm. 5'-nucleotidase (dTMP), encoded by YBR242W.
- ATP + dUMP + 1.09832 prot_pool -> ADP + dUDP in the cytoplasm. uridylate kinase (dUMP) (EC 2.7.4.14), encoded by URA6 [YKL024C].
- ATP + dUDP + 0.0022871 prot_pool -> ADP + dUTP in the cytoplasm. nucleoside diphosphate kinase (EC 2.7.4.6), encoded by YNK1 [YKL067W].
- dUTP + H2O + 0.442911 prot_pool -> diphosphate + dUMP + H+ in the cytoplasm. dUTP diphosphatase (EC 3.6.1.23), encoded by DUT1 [YBR252W].
- dUMP + H2O -> 2'-deoxyuridine + phosphate in the cytoplasm. 5'-nucleotidase (dUMP), no gene assigned.
- 2'-deoxyuridine + ATP -> ADP + dUMP + H+ in the cytoplasm. deoxyuridine kinase (ATP:deoxyuridine), no gene assigned.
- ADP + dUTP + 0.358542 prot_pool -> ATP + dUDP in the cytoplasm. nucleoside diphosphate kinase (reversible) (EC 2.7.4.6), encoded by YNK1 [YKL067W].
- dCMP + H2O + 25.0962 prot_pool -> deoxycytidine + phosphate in the cytoplasm. 5'-nucleotidase (dCMP), encoded by YGK1 [YGL101W].
- deoxycytidine + H+ + H2O + 1.45227 prot_pool -> 2'-deoxyuridine + ammonium in the cytoplasm. deoxycytidine deaminase (EC 3.5.4.5), encoded by CDD1 [YLR245C].
- dCMP + H2O + 13.6791 prot_pool -> deoxycytidine + phosphate in the cytoplasm. 5'-nucleotidase (dCMP), encoded by YBR242W.
- ATP + dCMP + 0.0872641 prot_pool -> ADP + dCDP in the cytoplasm. cytidylate kinase (dCMP), encoded by URA6 [YKL024C].
- ADP + dCDP + 1.32438 prot_pool -> ATP + dCMP in the cytoplasm. cytidylate kinase (dCMP) (reversible), encoded by URA6 [YKL024C].
- NADPH + TRX1 disulphide + 0.285602 prot_pool -> NADP(+) + TRX1 in the cytoplasm. thioredoxin reductase (NADPH) (EC 1.8.1.9), encoded by TRR1 [YDR353W].
- 3'-phospho-5'-adenylyl sulfate + TRX1 + 3.30278 prot_pool -> adenosine 3',5'-bismonophosphate + H+ + sulphite + TRX1 disulphide in the cytoplasm. phosphoadenylyl-sulfate reductase (thioredoxin) (EC 1.8.4.8), encoded by TRX1 [YLR043C] and MET16 [YPR167C].
- ATP + H+ + TRX1 + 0.363826 prot_pool -> dATP + H2O + TRX1 disulphide in the cytoplasm. ribonucleoside-triphosphate reductase (ATP), encoded by TRX2 [YGR209C].
- CTP + H+ + TRX1 + 0.323343 prot_pool -> dCTP + H2O + TRX1 disulphide in the cytoplasm. ribonucleoside-triphosphate reductase (CTP), encoded by TRX2 [YGR209C].
- GTP + H+ + TRX1 + 0.253026 prot_pool -> dGTP + H2O + TRX1 disulphide in the cytoplasm. ribonucleoside-triphosphate reductase (GTP), encoded by TRX2 [YGR209C].
- dGTP + H2O -> dGDP + H+ + phosphate in the cytoplasm. nucleoside-triphosphatase (dGTP), no gene assigned.
- ADP + dGDP + 0.0145495 prot_pool -> ATP + dGMP in the cytoplasm. deoxyguanylate kinase (dGMP:ATP) (reversible) (EC 2.7.4.8), encoded by GUK1 [YDR454C].
- ATP + dGMP + 0.0636944 prot_pool -> ADP + dGDP in the cytoplasm. deoxyguanylate kinase (dGMP:ATP) (EC 2.7.4.8), encoded by GUK1 [YDR454C].
- ATP + dGDP + 0.0022871 prot_pool -> ADP + dGTP in the cytoplasm. nucleoside diphosphate kinase (EC 2.7.4.6), encoded by YNK1 [YKL067W].
- dGTP + H2O + 0.013668 prot_pool -> dGMP + diphosphate + H+ in the cytoplasm. 2'-Deoxyguanosine 5'-triphosphate diphosphohydrolase (EC 3.6.1.9), encoded by HAM1 [YJR069C].
- dGMP + H2O + 5.85579 prot_pool -> 2'-deoxyguanosine + phosphate in the cytoplasm. 5'-nucleotidase (dGMP), encoded by YGK1 [YGL101W].
- 2'-deoxyguanosine + phosphate + 0.0112969 prot_pool -> guanine + 2-deoxy-D-ribose 1-phosphate in the cytoplasm. deoxyguanosine phosphorylase (EC 2.4.2.1), encoded by PNP1 [YLR209C].
- guanine + H+ + H2O + 1.72297 prot_pool -> 9H-xanthine + ammonium in the cytoplasm. guanine deaminase (EC 3.5.4.3), encoded by GUD1 [YDL238C].
- 9H-xanthine + PRPP + 1.18962 prot_pool -> diphosphate + xanthosine-5-phosphate in the cytoplasm. xanthine phosphoribosyltransferase (EC 2.4.2.-), encoded by XPT1 [YJR133W].
- guanine + PRPP + 0.0912321 prot_pool -> diphosphate + GMP in the cytoplasm. guanine phosphoribosyltransferase (EC 2.4.2.8), encoded by HPT1 [YDR399W].
- guanine + 2-deoxy-D-ribose 1-phosphate + 0.0593442 prot_pool -> 2'-deoxyguanosine + phosphate in the cytoplasm. deoxyguanosine phosphorylase (reversible) (EC 2.4.2.1), encoded by PNP1 [YLR209C].
- dGMP + H2O + 13.6791 prot_pool -> 2'-deoxyguanosine + phosphate in the cytoplasm. 5'-nucleotidase (dGMP), encoded by YBR242W.
- dGDP + H2O -> dGMP + H+ + phosphate in the cytoplasm. nucleoside-diphosphatase (dGDP), no gene assigned.
- H+ + UTP + TRX1 + 0.327194 prot_pool -> dUTP + H2O + TRX1 disulphide in the cytoplasm. ribonucleoside-triphosphate reductase (UTP), encoded by TRX2 [YGR209C].
- ADP + H+ + TRX1 + 2.14386 prot_pool -> dADP + H2O + TRX1 disulphide in the cytoplasm. ribonucleotide reductase (EC 1.17.4.1), encoded by RNR1 [YER070W].
- ADP + H+ + TRX1 + 0.862511 prot_pool -> dADP + H2O + TRX1 disulphide in the cytoplasm. ribonucleotide reductase (EC 1.17.4.1), encoded by RNR4 [YGR180C].
- ADP + H+ + TRX1 + 2.09981 prot_pool -> dADP + H2O + TRX1 disulphide in the cytoplasm. ribonucleotide reductase (EC 1.17.4.1), encoded by RNR3 [YIL066C].
- ADP + H+ + TRX1 + 0.993691 prot_pool -> dADP + H2O + TRX1 disulphide in the cytoplasm. ribonucleotide reductase (EC 1.17.4.1), encoded by RNR2 [YJL026W].
- CDP + H+ + TRX1 + 0.862511 prot_pool -> dCDP + H2O + TRX1 disulphide in the cytoplasm. ribonucleotide reductase (EC 1.17.4.1), encoded by RNR4 [YGR180C].
- CDP + H+ + TRX1 + 2.09981 prot_pool -> dCDP + H2O + TRX1 disulphide in the cytoplasm. ribonucleotide reductase (EC 1.17.4.1), encoded by RNR3 [YIL066C].
- CDP + H+ + TRX1 + 0.993691 prot_pool -> dCDP + H2O + TRX1 disulphide in the cytoplasm. ribonucleotide reductase (EC 1.17.4.1), encoded by RNR2 [YJL026W].
- GDP + H+ + TRX1 + 2.14386 prot_pool -> dGDP + H2O + TRX1 disulphide in the cytoplasm. ribonucleotide reductase (EC 1.17.4.1), encoded by RNR1 [YER070W].
- GDP + H+ + TRX1 + 0.862511 prot_pool -> dGDP + H2O + TRX1 disulphide in the cytoplasm. ribonucleotide reductase (EC 1.17.4.1), encoded by RNR4 [YGR180C].
- GDP + H+ + TRX1 + 2.09981 prot_pool -> dGDP + H2O + TRX1 disulphide in the cytoplasm. ribonucleotide reductase (EC 1.17.4.1), encoded by RNR3 [YIL066C].
- GDP + H+ + TRX1 + 0.993691 prot_pool -> dGDP + H2O + TRX1 disulphide in the cytoplasm. ribonucleotide reductase (EC 1.17.4.1), encoded by RNR2 [YJL026W].
- H+ + TRX1 + L-methionine (S)-S-oxide + 0.327767 prot_pool -> H2O + L-methionine + TRX1 disulphide in the cytoplasm. L-methionine:thioredoxin-disulfide S-oxidoreductase (reversible) (EC 1.8.4.11), encoded by MXR1 [YER042W].
- H+ + TRX1 + L-Methionine S-oxide + 0.391548 prot_pool -> H2O + L-methionine + TRX1 disulphide in the cytoplasm. L-methionine:oxidized-thioredoxin S-oxidoreductase (reversible) (EC 1.8.4.14), encoded by YKL069W.
- TRX1 + 3-mercaptopyruvate + 0.00420588 prot_pool -> hydrogen sulfide + pyruvate + TRX1 disulphide in the cytoplasm. 3-mercaptopyruvate sulfurtransferase (EC 2.8.1.2), encoded by TUM1 [YOR251C].
- hydrogen sulfide + O-succinyl-L-homoserine + 0.170599 prot_pool -> L-homocysteine + succinate in the cytoplasm. O4-succinyl-L-homoserine:hydrogen sulfide S-(3-amino-3-carboxypropyl)transferase; O-succinyl-L-homoserine succinate-lyase (adding hydrogen sulfide) (EC 2.5.1.-, 2.5.1.48), encoded by YML082W.
- hydrogen sulfide + L-glycine + NAD + 0.209179 prot_pool -> H+ + 3 H2O + nicotinamide + ADP-5-ethyl-4-methylthiazole-2-carboxylate in the cytoplasm. adenylated thiazole synthase (EC 2.4.2.60), encoded by THI4 [YGR144W].
- H2O + nicotinamide + 10.0616 prot_pool -> ammonium + nicotinate in the cytoplasm. nicotinamidase (EC 3.5.1.19), encoded by PNC1 [YGL037C].
- ATP + H+ + nicotinate + PRPP + 54.4656 prot_pool -> ADP + diphosphate + nicotinic acid D-ribonucleotide + phosphate in the cytoplasm. NAPRtase (EC 6.3.4.21), encoded by NPT1 [YOR209C].
- ATP + H+ + nicotinic acid D-ribonucleotide + 0.231442 prot_pool -> deamido-NAD(+) + diphosphate in the cytoplasm. nicotinate-nucleotide adenylyltransferase (EC 2.7.7.1, 2.7.7.18), encoded by NMA2 [YGR010W].
- ATP + deamido-NAD(+) + H2O + L-glutamine + 3.502 prot_pool -> AMP + diphosphate + H+ + L-glutamate + NAD in the cytoplasm. NAD synthase (EC 6.3.5.1), encoded by QNS1 [YHR074W].
- ATP + H+ + nicotinic acid D-ribonucleotide + 0.236338 prot_pool -> deamido-NAD(+) + diphosphate in the cytoplasm. nicotinate-nucleotide adenylyltransferase (EC 2.7.7.1, 2.7.7.18), encoded by NMA1 [YLR328W].
- nicotinamide + S-adenosyl-L-methionine + 0.296241 prot_pool -> 1-methylnicotinamide + S-adenosyl-L-homocysteine in the cytoplasm. nicotinamide N-methyltransferase (EC 2.1.1.-), encoded by NNT1 [YLR285W].
- H+ + S-adenosyl-L-homocysteine + anserine + 162.026 prot_pool -> S-adenosyl-L-methionine + carnosine in the cytoplasm. S-adenosyl-L-methionine:carnosine N-methyltransferase (reversible) (EC 2.1.1.22), encoded by YNL092W.
- S-adenosyl-L-methionine + zymosterol + 1096.74 prot_pool -> fecosterol + H+ + S-adenosyl-L-homocysteine in the cytoplasm. S-adenosyl-methionine delta-24-sterol-c-methyltransferase (EC 2.1.1.41), encoded by ERG6 [YML008C].
- fecosterol + 1.15208 prot_pool -> episterol in the cytoplasm. C-8 sterol isomerase (EC 5.-.-.-), encoded by ERG2 [YMR202W].
- episterol + H+ + NADPH + oxygen + 37.1284 prot_pool -> ergosta-5,7,24(28)-trien-3beta-ol + 2 H2O + NADP(+) in the cytoplasm. C-5 sterol desaturase (EC 1.14.19.20), encoded by ERG3 [YLR056W].
- ergosta-5,7,24(28)-trien-3beta-ol + H+ + NADPH + oxygen + 100.219 prot_pool -> ergosta-5,7,22,24(28)-tetraen-3beta-ol + 2 H2O + NADP(+) in the cytoplasm. C-22 sterol desaturase (NADP) (EC 1.14.19.41), encoded by ERG5 [YMR015C].
- S-adenosyl-L-methionine + trans-aconitate + 4.91027 prot_pool -> (2E)-3-(methoxycarbonyl)pent-2-enedioic acid + S-adenosyl-L-homocysteine in the cytoplasm. trans-aconitate 3-methyltransferase (EC 2.1.1.145), encoded by TMT1 [YER175C].
- 2 S-adenosyl-L-methionine + uroporphyrinogen + 0.48337 prot_pool -> H+ + precorrin-2 + 2 S-adenosyl-L-homocysteine in the cytoplasm. uroporphyrinogen methyltransferase (EC 2.1.1.107), encoded by MET1 [YKR069W].
- NAD + precorrin-2 + 0.383708 prot_pool -> 2 H+ + NADH + sirohydrochlorin in the cytoplasm. sirohydrochlorin dehydrogenase (EC 1.3.1.76, 4.99.1.4), encoded by MET8 [YBR213W].
- iron(2+) + sirohydrochlorin + 0.383708 prot_pool -> 2 H+ + siroheme in the cytoplasm. sirohydrochlorin ferrochetalase (EC 1.3.1.76, 4.99.1.4), encoded by MET8 [YBR213W].
- oxygen + S-adenosyl-L-methionine + zymosterol -> ergosta-5,7,22,24(28)-tetraen-3beta-ol + H+ + 2 H2O + S-adenosyl-L-homocysteine in the cytoplasm. cholestenol delta-isomerase, lumped reaction, no gene assigned.
- S-adenosyl-L-methionine + [cytochrome c]-L-lysine + 100279 prot_pool -> H+ + S-adenosyl-L-homocysteine + [cytochrome c]-N6-methyl-L-lysine in the cytoplasm. Cytochrome c lysine N-methyltransferase 1 (EC 2.1.1.59), encoded by CTM1 [YHR109W].
- S-adenosyl-L-methionine + Protein C-terminal S-farnesyl-L-cysteine + 6.19733 prot_pool -> S-adenosyl-L-homocysteine + Protein C-terminal S-farnesyl-L-cysteine methyl ester in the cytoplasm. S-Adenosyl-L-methionine:protein-C-terminal-S-farnesyl-L-cysteine O-methyltransferase (EC 2.1.1.100), encoded by STE14 [YDR410C].
- S-adenosyl-L-methionine + carnosine + 162.026 prot_pool -> H+ + S-adenosyl-L-homocysteine + anserine in the cytoplasm. S-adenosyl-L-methionine:carnosine N-methyltransferase (EC 2.1.1.22), encoded by YNL092W.
- 3 H2O + nicotinamide + ADP-5-ethyl-4-methylthiazole-2-carboxylate + 0.0257976 prot_pool -> L-glycine + NAD + Sulfur donor in the cytoplasm. Thiamine thiazole synthase (Thiazole biosynthetic enzyme) (reversible), encoded by THI4 [YGR144W].
- ATP + L-glycine + tRNA(Gly) + 29.7504 prot_pool -> AMP + diphosphate + Gly-tRNA(Gly) in the cytoplasm. glycyl-tRNA synthetase (EC 6.1.1.14), encoded by GRS1 [YBR121C].
- ATP + L-glycine + tRNA(Gly) + 1.24071 prot_pool -> AMP + diphosphate + Gly-tRNA(Gly) in the cytoplasm. glycyl-tRNA synthetase (EC 6.1.1.14), encoded by GRS2 [YPR081C].
- 5-phosphoribosylamine + ATP + L-glycine + 3.4154 prot_pool -> 5-phospho-ribosyl-glycineamide + ADP + H+ + phosphate in the cytoplasm. phosphoribosylglycinamidine synthetase (EC 6.3.3.1, 6.3.4.13), encoded by ADE57 [YGL234W].
- L-glycine + S-Substituted L-cysteine + 0.286597 prot_pool -> H2O + R-S-Cysteinylglycine in the cytoplasm. Cys-Gly metallodipeptidase DUG1 (EC 3.4.13.-) (Deficient in utilization of glutathione protein 1) (GSH degradosomal complex subunit DUG1) (reversible), encoded by DUG1 [YFR044C].
- H2O + R-S-Cysteinylglycine + 0.223651 prot_pool -> L-glycine + S-Substituted L-cysteine in the cytoplasm. Cys-Gly metallodipeptidase DUG1 (EC 3.4.13.-) (Deficient in utilization of glutathione protein 1) (GSH degradosomal complex subunit DUG1), encoded by DUG1 [YFR044C].
- L-glycine + NAD + Sulfur donor + 0.210658 prot_pool -> 3 H2O + nicotinamide + ADP-5-ethyl-4-methylthiazole-2-carboxylate in the cytoplasm. Thiamine thiazole synthase (Thiazole biosynthetic enzyme), encoded by THI4 [YGR144W].
- H2O + ADP-5-ethyl-4-methylthiazole-2-carboxylate + 0.46575 prot_pool -> 4-methyl-5-(2-phosphonooxyethyl)thiazole + AMP + CO2 + H+ in the cytoplasm. HET-P synthase (thiazole synthase), encoded by THI4 [YGR144W].
- 4-amino-2-methyl-5-diphosphomethylpyrimidine + 4-methyl-5-(2-phosphonooxyethyl)thiazole + H+ + 3.88458 prot_pool -> diphosphate + TMP in the cytoplasm. thiamine-phosphate diphosphorylase (EC 2.5.1.3, 2.7.1.50), encoded by THI6 [YPL214C].
- H2O + TMP + 0.0158694 prot_pool -> phosphate + thiamine in the cytoplasm. thiamin phosphatase, encoded by DIA3 [YDL024C].
- ATP + thiamine + 147.407 prot_pool -> AMP + H+ + TDP in the cytoplasm. thiamine diphosphokinase (EC 2.7.6.2), encoded by THI80 [YOR143C].
- ATP + TDP + 147.407 prot_pool -> ADP + thiamine(1+) triphosphate(4-) in the cytoplasm. thiamine-diphosphate kinase (EC 2.7.6.2), encoded by THI80 [YOR143C].
- H2O + thiamine -> 4-amino-5-hydroxymethyl-2-methylpyrimidine + 5-(2-hydroxyethyl)-4-methylthiazole + H+ in the cytoplasm. thiaminase, no gene assigned.
- 4-amino-5-hydroxymethyl-2-methylpyrimidine + ATP + 39.5795 prot_pool -> 4-amino-2-methyl-5-phosphomethylpyrimidine + ADP + H+ in the cytoplasm. hydroxymethylpyrimidine kinase (ATP) (EC 2.7.1.49, 2.7.4.7), encoded by THI20 [YOL055C].
- 4-amino-2-methyl-5-phosphomethylpyrimidine + ATP + 39.5795 prot_pool -> 4-amino-2-methyl-5-diphosphomethylpyrimidine + ADP in the cytoplasm. phosphomethylpyrimidine kinase (EC 2.7.1.49, 2.7.4.7), encoded by THI20 [YOL055C].
- 4-amino-2-methyl-5-diphosphomethylpyrimidine + 2 H+ + 2-(2-carboxy-4-methylthiazol-5-yl)ethyl phosphate + 7.65364 prot_pool -> CO2 + diphosphate + TMP in the cytoplasm. thiamine phosphate synthase (EC 2.5.1.3), encoded by THI6 [YPL214C].
- ATP + TMP -> ADP + TDP in the cytoplasm. thiamine-phosphate kinase, no gene assigned.
- CO2 + diphosphate + TMP + 7.65364 prot_pool -> 4-amino-2-methyl-5-diphosphomethylpyrimidine + 2 H+ + 2-(2-carboxy-4-methylthiazol-5-yl)ethyl phosphate in the cytoplasm. thiamine phosphate synthase (reversible) (EC 2.5.1.3), encoded by THI6 [YPL214C].
- 4-amino-2-methyl-5-phosphomethylpyrimidine + ATP + 39.6214 prot_pool -> 4-amino-2-methyl-5-diphosphomethylpyrimidine + ADP in the cytoplasm. phosphomethylpyrimidine kinase (EC 2.7.1.49, 2.7.4.7), encoded by THI21 [YPL258C].
- 4-amino-2-methyl-5-phosphomethylpyrimidine + ATP + 40.8902 prot_pool -> 4-amino-2-methyl-5-diphosphomethylpyrimidine + ADP in the cytoplasm. phosphomethylpyrimidine kinase (EC 2.7.1.49, 2.7.4.7), encoded by THI22 [YPR121W].
- 4-amino-5-hydroxymethyl-2-methylpyrimidine + ATP + 39.6214 prot_pool -> 4-amino-2-methyl-5-phosphomethylpyrimidine + ADP + H+ in the cytoplasm. hydroxymethylpyrimidine kinase (ATP) (EC 2.7.1.49, 2.7.4.7), encoded by THI21 [YPL258C].
- 4-amino-5-hydroxymethyl-2-methylpyrimidine + ATP + 40.8902 prot_pool -> 4-amino-2-methyl-5-phosphomethylpyrimidine + ADP + H+ in the cytoplasm. hydroxymethylpyrimidine kinase (ATP) (EC 2.7.1.49, 2.7.4.7), encoded by THI22 [YPR121W].
- 5-(2-hydroxyethyl)-4-methylthiazole + ATP + 3.88458 prot_pool -> 4-methyl-5-(2-phosphonooxyethyl)thiazole + ADP + H+ in the cytoplasm. hydroxyethylthiazole kinase (EC 2.5.1.3, 2.7.1.50), encoded by THI6 [YPL214C].
- CTP + H2O + 0.00661109 prot_pool -> CDP + H+ + phosphate in the cytoplasm. nucleoside triphosphatase (EC 3.6.1.5), encoded by YND1 [YER005W].
- CTP + H+ + O-phosphoethanolamine + 8.90411 prot_pool -> CDP-ethanolamine + diphosphate in the cytoplasm. phosphoethanolamine cytidyltransferase (EC 2.7.7.14), encoded by ECT1 [YGR007W].
- ATP + H2O + L-glutamine + UTP + 1.27998 prot_pool -> ADP + CTP + 2 H+ + L-glutamate + phosphate in the cytoplasm. CTP synthase (glutamine) (EC 6.3.4.2), encoded by URA8 [YJR103W].
- ammonium + ATP + UTP + 1.28393 prot_pool -> ADP + CTP + 2 H+ + phosphate in the cytoplasm. CTP synthase (NH3) (EC 6.3.4.2), encoded by URA7 [YBL039C].
- ammonium + ATP + UTP + 1.27998 prot_pool -> ADP + CTP + 2 H+ + phosphate in the cytoplasm. CTP synthase (NH3) (EC 6.3.4.2), encoded by URA8 [YJR103W].
- alpha-D-galactose 1-phosphate + H+ + UTP + 0.327045 prot_pool -> diphosphate + UDP-D-galactose in the cytoplasm. galactose-1-phosphate uridylyltransferase (EC 2.7.7.12), encoded by GAL7 [YBR018C].
- UDP-D-galactose + 0.532373 prot_pool -> UDP-D-glucose in the cytoplasm. UDPglucose 4-epimerase (reversible) (EC 5.1.3.2, 5.1.3.3), encoded by GAL10 [YBR019C].
- UDP-D-glucose + 0.0767686 prot_pool -> glycogen + H+ + UDP in the cytoplasm. glycogen (starch) synthase (EC 2.4.1.11, 2.4.1.186), encoded by GSY1 [YFR015C] and GLG2 [YJL137C].
- glycogen + H2O + 0.484741 prot_pool -> D-glucose in the cytoplasm. glucan 1,4-alpha-glucosidase (EC 2.4.1.25, 3.2.1.33), encoded by GDB1 [YPR184W].
- ATP + D-glucose + 0.0561405 prot_pool -> ADP + D-glucose 6-phosphate + H+ in the cytoplasm. hexokinase (D-glucose:ATP) (EC 2.7.1.1, 2.7.1.2), encoded by GLK1 [YCL040W].
- D-glucose 6-phosphate + 0.0248577 prot_pool -> D-fructose 6-phosphate in the cytoplasm. glucose-6-phosphate isomerase (EC 5.3.1.9), encoded by PGI1 [YBR196C].
- D-fructose 6-phosphate -> D-tagatofuranose 6-phosphate in the cytoplasm. D-tagatose 6-phosphate 4-epimerase (reversible), no gene assigned.
- D-tagatofuranose 6-phosphate -> D-fructose 6-phosphate in the cytoplasm. D-tagatose 6-phosphate 4-epimerase, no gene assigned.
- D-glucose 6-phosphate + 1.72575 prot_pool -> 1D-myo-inositol 1-phosphate in the cytoplasm. myo-inositol-1-phosphate synthase (EC 5.5.1.4), encoded by INO1 [YJL153C].
- 1D-myo-inositol 1-phosphate + H2O + 0.0332639 prot_pool -> myo-inositol + phosphate in the cytoplasm. myo-inositol 1-phosphatase (EC 3.1.3.25), encoded by INM2 [YDR287W].
- 1D-myo-inositol 1-phosphate + H2O + 0.0340205 prot_pool -> myo-inositol + phosphate in the cytoplasm. myo-inositol 1-phosphatase (EC 3.1.3.25), encoded by INM1 [YHR046C].
- D-glucose 6-phosphate + 0.0815103 prot_pool -> D-glucose 1-phosphate in the cytoplasm. phosphoglucomutase (EC 5.4.2.2), encoded by PGM2 [YMR105C].
- D-glucose 1-phosphate + 0.0815103 prot_pool -> D-glucose 6-phosphate in the cytoplasm. phosphoglucomutase (reversible) (EC 5.4.2.2), encoded by PGM2 [YMR105C].
- D-glucose 6-phosphate + 0.0815401 prot_pool -> D-glucose 1-phosphate in the cytoplasm. phosphoglucomutase (EC 5.4.2.2), encoded by PGM1 [YKL127W].
- D-glucose 1-phosphate + 0.0815401 prot_pool -> D-glucose 6-phosphate in the cytoplasm. phosphoglucomutase (reversible) (EC 5.4.2.2), encoded by PGM1 [YKL127W].
- D-glucose 1-phosphate + UDP-D-galactose + 0.327045 prot_pool -> alpha-D-galactose 1-phosphate + UDP-D-glucose in the cytoplasm. UDPglucose--hexose-1-phosphate uridylyltransferase (reversible) (EC 2.7.7.12), encoded by GAL7 [YBR018C].
- alpha-D-galactose 1-phosphate + UDP-D-glucose + 0.327045 prot_pool -> D-glucose 1-phosphate + UDP-D-galactose in the cytoplasm. UDPglucose--hexose-1-phosphate uridylyltransferase (EC 2.7.7.12), encoded by GAL7 [YBR018C].
- D-glucose 1-phosphate + H+ + UTP + 0.166476 prot_pool -> diphosphate + UDP-D-glucose in the cytoplasm. UTP-glucose-1-phosphate uridylyltransferase (EC 2.7.7.9), encoded by YHL012W.
- UDP-D-glucose + 0.0922247 prot_pool -> glycogen + H+ + UDP in the cytoplasm. glycogen (starch) synthase (EC 2.4.1.11, 2.4.1.186), encoded by GSY1 [YFR015C] and GLG1 [YKR058W].
- glycogen + phosphate + 0.568069 prot_pool -> D-glucose 1-phosphate in the cytoplasm. glycogen phosphorylase (EC 2.4.1.1), encoded by GPH1 [YPR160W].
- D-glucose 1-phosphate + H+ + UTP + 0.576008 prot_pool -> diphosphate + UDP-D-glucose in the cytoplasm. UTP-glucose-1-phosphate uridylyltransferase (EC 2.7.7.9), encoded by UGP1 [YKL035W].
- UDP-D-glucose + 0.076504 prot_pool -> glycogen + H+ + UDP in the cytoplasm. glycogen (starch) synthase (EC 2.4.1.11, 2.4.1.186), encoded by GLG2 [YJL137C] and GSY2 [YLR258W].
- UDP-D-glucose + 0.0919601 prot_pool -> glycogen + H+ + UDP in the cytoplasm. glycogen (starch) synthase (EC 2.4.1.11, 2.4.1.186), encoded by GLG1 [YKR058W] and GSY2 [YLR258W].
- ergosterol + UDP-D-glucose + 0.0580891 prot_pool -> ergosterol 3-beta-D-glucoside + H+ + UDP in the cytoplasm. UDP-glucose:ergosterol glucosyltransferase (EC 2.4.1.173), encoded by ATG26 [YLR189C].
- UDP-D-glucose + 0.532373 prot_pool -> UDP-D-galactose in the cytoplasm. UDPglucose 4-epimerase (EC 5.1.3.2, 5.1.3.3), encoded by GAL10 [YBR019C].
- diphosphate + UDP-D-glucose + 2.44969 prot_pool -> D-glucose 1-phosphate + H+ + UTP in the cytoplasm. UTP-glucose-1-phosphate uridylyltransferase (reversible) (EC 2.7.7.9), encoded by YHL012W.
- (R)-mevalonate + UTP + 0.47232 prot_pool -> (R)-5-phosphomevalonic acid + H+ + UDP in the cytoplasm. mevalonate kinase (UTP) (EC 2.7.1.36), encoded by ERG12 [YMR208W].
- H2O + UTP + 0.193026 prot_pool -> H+ + phosphate + UDP in the cytoplasm. nucleoside triphosphatase (EC 3.6.1.5), encoded by YND1 [YER005W].
- FMN [mitochondrion] + H+ [cytoplasm] + UMP [mitochondrion] + UTP [cytoplasm] + 0.950813 prot_pool [cytoplasm] -> FMN [cytoplasm] + H+ [mitochondrion] + UMP [cytoplasm] + UTP [mitochondrion]. UTP transport, encoded by RIM2 [YBR192W].
- H2O + UMP + 3.91034 prot_pool -> phosphate + uridine in the cytoplasm. 5'-nucleotidase (UMP) (EC 3.1.3.-), encoded by PHM8 [YER037W].
- ATP + uridine + 2.30859 prot_pool -> ADP + H+ + UMP in the cytoplasm. uridine kinase (ATP:uridine) (EC 2.7.1.48), encoded by DAS2 [YDR020C].
- H2O + UMP + 3.14605 prot_pool -> phosphate + uridine in the cytoplasm. 5'-nucleotidase (UMP) (EC 3.1.3.-), encoded by SDT1 [YGL224C].
- ATP + uridine + 4.88681 prot_pool -> ADP + H+ + UMP in the cytoplasm. uridine kinase (ATP:uridine) (EC 2.7.1.48), encoded by URK1 [YNR012W].
- ATP + UMP + 0.0293561 prot_pool -> ADP + UDP in the cytoplasm. UMP kinase (EC 2.7.4.14), encoded by URA6 [YKL024C].
- GTP + uridine + 2.30859 prot_pool -> GDP + H+ + UMP in the cytoplasm. uridine kinase (GTP:uridine) (EC 2.7.1.48), encoded by DAS2 [YDR020C].
- GTP + uridine + 4.88681 prot_pool -> GDP + H+ + UMP in the cytoplasm. uridine kinase (GTP:uridine) (EC 2.7.1.48), encoded by URK1 [YNR012W].
- phosphate + uridine -> alpha-D-ribose 1-phosphate(2-) + uracil in the cytoplasm. pyrimidine-nucleoside phosphorylase (uracil), no gene assigned.
- alpha-D-ribose 1-phosphate(2-) + uracil -> phosphate + uridine in the cytoplasm. pyrimidine-nucleoside phosphorylase (uracil) (reversible), no gene assigned.
- H2O + uridine + 0.527222 prot_pool -> D-ribose + uracil in the cytoplasm. uridine hydrolase (EC 3.2.2.3), encoded by URH1 [YDR400W].
- ATP + D-ribose + 0.21453 prot_pool -> ADP + H+ + ribose-5-phosphate in the cytoplasm. ribokinase (EC 2.7.1.15), encoded by RBK1 [YCR036W].
- ATP + ribose-5-phosphate + 34.5838 prot_pool -> AMP + H+ + PRPP in the cytoplasm. phosphoribosylpyrophosphate synthetase (EC 2.7.6.1), encoded by PRS1 [YKL181W] and PRS3 [YHL011C].
- 2 H+ + PRPP + quinolinate + 1.49838 prot_pool -> CO2 + diphosphate + nicotinic acid D-ribonucleotide in the cytoplasm. nicotinate-nucleotide diphosphorylase (carboxylating) (EC 2.4.2.19), encoded by BNA6 [YFR047C].
- H2O + L-glutamine + PRPP + 0.283368 prot_pool -> 5-phosphoribosylamine + diphosphate + L-glutamate in the cytoplasm. phosphoribosylpyrophosphate amidotransferase (EC 2.4.2.14), encoded by ADE4 [YMR300C].
- PRPP + uracil + 1.11995 prot_pool -> diphosphate + UMP in the cytoplasm. uracil phosphoribosyltransferase (EC 2.4.2.9), encoded by FUR1 [YHR128W].
- ATP + ribose-5-phosphate + 34.8346 prot_pool -> AMP + H+ + PRPP in the cytoplasm. phosphoribosylpyrophosphate synthetase (EC 2.7.6.1), encoded by PRS1 [YKL181W] and PRS4 [YBL068W].
- ATP + ribose-5-phosphate + 37.1507 prot_pool -> AMP + H+ + PRPP in the cytoplasm. phosphoribosylpyrophosphate synthetase (EC 2.7.6.1), encoded by PRS2 [YER099C] and PRS5 [YOL061W].
- ATP + ribose-5-phosphate + 37.5526 prot_pool -> AMP + H+ + PRPP in the cytoplasm. phosphoribosylpyrophosphate synthetase (EC 2.7.6.1), encoded by PRS4 [YBL068W] and PRS5 [YOL061W].
- ribose-5-phosphate + 0.81765 prot_pool -> D-ribulose 5-phosphate in the cytoplasm. ribose-5-phosphate isomerase (reversible) (EC 5.3.1.6), encoded by RKI1 [YOR095C].
- ADP + D-ribulose 5-phosphate + H+ + 0.074827 prot_pool -> ATP + D-ribulose in the cytoplasm. D-ribulokinase (reversible) (EC 2.7.1.47), encoded by YDR109C.
- ATP + D-ribulose + 0.074827 prot_pool -> ADP + D-ribulose 5-phosphate + H+ in the cytoplasm. D-ribulokinase (EC 2.7.1.47), encoded by YDR109C.
- ribose-5-phosphate + uracil + 18.1229 prot_pool -> H2O + pseudouridine 5'-phosphate in the cytoplasm. yUMP synthetase (EC 5.4.99.-, 5.4.99.25, 5.4.99.44, 5.4.99.45), encoded by DEG1 [YFL001W].
- H2O + pseudouridine 5'-phosphate + 18.1229 prot_pool -> ribose-5-phosphate + uracil in the cytoplasm. yUMP synthetase (reversible) (EC 5.4.99.-, 5.4.99.25, 5.4.99.44, 5.4.99.45), encoded by DEG1 [YFL001W].
- ribose-5-phosphate + uracil + 14.9184 prot_pool -> H2O + pseudouridine 5'-phosphate in the cytoplasm. yUMP synthetase (EC 5.4.99.-, 5.4.99.25, 5.4.99.44, 5.4.99.45), encoded by PUS2 [YGL063W].
- H2O + pseudouridine 5'-phosphate + 14.9184 prot_pool -> ribose-5-phosphate + uracil in the cytoplasm. yUMP synthetase (reversible) (EC 5.4.99.-, 5.4.99.25, 5.4.99.44, 5.4.99.45), encoded by PUS2 [YGL063W].
- ribose-5-phosphate + uracil + 16.1229 prot_pool -> H2O + pseudouridine 5'-phosphate in the cytoplasm. yUMP synthetase (EC 5.4.99.-, 5.4.99.25, 5.4.99.44, 5.4.99.45), encoded by PUS4 [YNL292W].
- H2O + pseudouridine 5'-phosphate + 16.1229 prot_pool -> ribose-5-phosphate + uracil in the cytoplasm. yUMP synthetase (reversible) (EC 5.4.99.-, 5.4.99.25, 5.4.99.44, 5.4.99.45), encoded by PUS4 [YNL292W].
- ribose-5-phosphate + uracil + 22.1307 prot_pool -> H2O + pseudouridine 5'-phosphate in the cytoplasm. yUMP synthetase (EC 5.4.99.-, 5.4.99.25, 5.4.99.44, 5.4.99.45), encoded by PUS1 [YPL212C].
- H2O + pseudouridine 5'-phosphate + 22.1307 prot_pool -> ribose-5-phosphate + uracil in the cytoplasm. yUMP synthetase (reversible) (EC 5.4.99.-, 5.4.99.25, 5.4.99.44, 5.4.99.45), encoded by PUS1 [YPL212C].
- adenine + alpha-D-ribose 1-phosphate(2-) + 0.000334871 prot_pool -> adenosine + phosphate in the cytoplasm. adenosine phosphorylase (reversible) (EC 2.4.2.1), encoded by PNP1 [YLR209C].
- adenosine + ATP + 0.396209 prot_pool -> ADP + AMP + H+ in the cytoplasm. adenosine kinase (EC 2.7.1.20), encoded by ADO1 [YJR105W].
- adenosine + phosphate + 0.00271779 prot_pool -> adenine + alpha-D-ribose 1-phosphate(2-) in the cytoplasm. adenosine phosphorylase (EC 2.4.2.1), encoded by PNP1 [YLR209C].
- diphosphate + UDP-D-glucose + 0.576008 prot_pool -> D-glucose 1-phosphate + H+ + UTP in the cytoplasm. UTP-glucose-1-phosphate uridylyltransferase (reversible) (EC 2.7.7.9), encoded by UGP1 [YKL035W].
- ATP + D-glucose + 0.0544789 prot_pool -> ADP + D-glucose 6-phosphate + H+ in the cytoplasm. hexokinase (D-glucose:ATP) (EC 2.7.1.1, 2.7.1.2), encoded by HXK1 [YFR053C].
- ATP + D-glucose + 0.118263 prot_pool -> ADP + D-glucose 6-phosphate + H+ in the cytoplasm. hexokinase (D-glucose:ATP) (EC 2.7.1.1, 2.7.1.2), encoded by HXK2 [YGL253W].
- ATP + D-glucose + 9.30156 prot_pool -> ADP + D-glucose 6-phosphate + H+ in the cytoplasm. hexokinase (D-glucose:ATP) (EC 2.7.1.1, 2.7.1.2), encoded by EMI2 [YDR516C].
- D-fructose + D-glucose + 0.147771 prot_pool -> H2O + sucrose in the cytoplasm. sucrose glucohydrolase (reversible) (EC 3.2.1.10), encoded by IMA2 [YOL157C].
- H2O + sucrose + 0.346591 prot_pool -> D-fructose + D-glucose in the cytoplasm. sucrose glucohydrolase (EC 3.2.1.10), encoded by IMA2 [YOL157C].
- ATP + D-fructose + 0.218339 prot_pool -> ADP + D-fructose 6-phosphate + H+ in the cytoplasm. hexokinase (D-fructose:ATP) (EC 2.7.1.1), encoded by NGK1 [YLR446W].
- ATP + D-fructose + 0.0544789 prot_pool -> ADP + D-fructose 6-phosphate + H+ in the cytoplasm. hexokinase (D-fructose:ATP) (EC 2.7.1.1), encoded by HXK1 [YFR053C].
- ATP + D-fructose + 0.118263 prot_pool -> ADP + D-fructose 6-phosphate + H+ in the cytoplasm. hexokinase (D-fructose:ATP) (EC 2.7.1.1), encoded by HXK2 [YGL253W].
- D-fructose + H+ + NADH + 0.00131595 prot_pool -> NAD + Mannitol in the cytoplasm. D-Mannitol:NAD+ 2-oxidoreductase (reversible) (EC 1.1.1.-), encoded by DSF1 [YEL070W].